Pentose and glucuronate interconversions in Streptococcus pneumoniae GA47976
Subsystem of AGORA2 Streptococcus pneumoniae GA47976, a genome-scale metabolic model of Streptococcus pneumoniae GA47976, version 2.01. It holds 6 reactions and 4 genes.

1. L-arabinitol:NADP oxidoreductase (ABTOXy), EC 1.1.1.21
   L-arabinitol + Nicotinamide adenine dinucleotide phosphate <-> L-arabinose + proton + Nicotinamide adenine dinucleotide phosphate - reduced  (cytosol)
   Genes: SPAR109_RS10095

2. L-arabinose isomerase (ARAI), EC 5.3.1.4
   L-arabinose <-> L-Ribulose  (cytosol)

3. 2-dehydro-3-deoxygluconokinase (DDGLK), EC 2.7.1.178, 2.7.1.45
   2-Dehydro-3-deoxy-D-gluconate + ATP -> 2-Dehydro-3-deoxy-D-gluconate 6-phosphate + ADP + proton  (cytosol)
   Genes: SPAR109_RS04625

4. L-ribulose-5-phosphate 3-epimerase (RB5PE), EC 5.1.3.22, 5.-.-.-
   L-Ribulose 5-phosphate <-> L-Xylulose 5-phosphate  (cytosol)
   Genes: 760850.3.1935_38.peg

5. L-ribulose-phosphate 4-epimerase (RBP4E), EC 5.1.3.4
   L-Ribulose 5-phosphate <-> D-xylulose 5-phosphate(2-)  (cytosol)
   Genes: SPAR109_RS12995

6. xylose isomerase (XYLI1), EC 5.3.1.5
   aldehydo-D-xylose <-> D-xylulose  (cytosol)